One subsystem of CG (cumbof/muODE), a genome-scale metabolic model of an organism or community that the file does not name: 4 reactions and 4 genes.

1. CTP:alpha-D-glucose-1-phosphate cytidylyltransferase, EC 2.7.7.33
   CTP + Glucose-1-phosphate <-> PPi + CDP-glucose  (cytosol)
   Genes: CP102272_1_831
   KEGG R00956; MetaNetX MNXR99842

2. CDPglucose 4,6-hydro-lyase, EC 4.2.1.45
   CDP-glucose -> H2O + CDP-4-dehydro-6-deoxy-D-glucose  (cytosol)
   Genes: CP102272_1_832
   KEGG R02426; MetaNetX MNXR96556

3. CDP-4-dehydro-3,6-dideoxy-D-glucose:NAD+ 3-oxydoreductase, EC 1.17.1.1
   H+ + NADH + CDP-4-dehydro-6-deoxy-D-glucose -> H2O + NAD + CDP-4-dehydro-3,6-dideoxy-D-glucose  (cytosol)
   Genes: CP102272_1_4827 or CP102272_1_833
   KEGG R03391; MetaNetX MNXR108139

4. CDP-4-dehydro-3,6-dideoxy-D-glucose:NADP+ 3-oxydoreductase, EC 1.17.1.1
   H+ + NADPH + CDP-4-dehydro-6-deoxy-D-glucose -> H2O + NADP + CDP-4-dehydro-3,6-dideoxy-D-glucose  (cytosol)
   Genes: CP102272_1_4827 or CP102272_1_833
   KEGG R03392; MetaNetX MNXR108140

Genes: CP102272_1_831, CP102272_1_832, CP102272_1_4827, CP102272_1_833

Subsystem: CDP-4-dehydro-3,6-dideoxy-D-glucose biosynthesis